One subsystem of AGORA2 Streptococcus mutans NMT4863, a genome-scale metabolic model of Streptococcus mutans NMT4863, version 2.01: 4 reactions and 4 genes.

1. 6, 7-Dihydropteridine Reductase, EC 1.5.1.34
   6,7-dihydrobiopterin + H+ + NADH => NAD+ + 5,6,7,8-tetrahydrobiopterin  (cytosol)
   Genes: SMU57_RS03335 or SMU57_RS07080

2. GTP Cyclohydrolase I, EC 3.5.4.16
   GTP + H2O => 7,8-dihydroneopterin 3-triphosphate(4-) + Formate + H+  (cytosol)
   Genes: 857137.3.680_1.peg

3. 6-Pyruvoyltetrahydropterin Synthase, EC 4.2.3.12
   7,8-dihydroneopterin 3-triphosphate(4-) => 6-pyruvoyl-5,6,7,8-tetrahydropterin + triphosphate(5-)  (cytosol)
   Genes: WP_002281982.1

4. NADPH:6, 7-Dihydropteridine Oxidoreductase Ec:1.5.1.34
   6,7-dihydrobiopterin + H+ + NADPH => NADP+ + 5,6,7,8-tetrahydrobiopterin  (cytosol)
   Genes: SMU57_RS07080 or SMU57_RS03335

Genes: SMU57_RS03335, SMU57_RS07080, 857137.3.680_1.peg, WP_002281982.1

Subsystem: Tetrahydrobiopterin metabolism